Valine, leucine and isoleucine biosynthesis in Geodermatophilus chilensis
Subsystem of 2035835.0 (lanl/friendlyNets), a genome-scale metabolic model of Geodermatophilus chilensis. It holds 12 reactions and 13 genes.
The model file names no subsystems; reactions are grouped by the subsystem or pathway that their identifiers have in BiGG, VMH, KEGG or MetaCyc, so a group may be only a fragment of its pathway.

- H2O + Acetyl-CoA + 3-Methyl-2-oxobutanoate → 2-Isopropylmalate + CoA + H+ in the cytosol. acetyl-CoA:3-methyl-2-oxobutanoate C-acetyltransferase (thioester-hydrolysing, carboxymethyl-forming) (EC 2.3.3.13, 4.1.3.12), encoded by WP_232807179.1.
- 2-Isopropylmalate ⇌ H2O + 2-Isopropylmaleate in the cytosol. 2-Isopropylmalate hydro-lyase (EC 4.2.1.33), encoded by (WP_100497758.1 and WP_100497759.1) or WP_100497759.1 or WP_100497758.1.
- 3-Isopropylmalate ⇌ 2-Isopropylmaleate + H2O in the cytosol. 3-Isopropylmalate hydro-lyase (EC 4.2.1.33), encoded by (WP_100497758.1 and WP_100497759.1) or WP_100497759.1 or WP_100497758.1.
- 2,3-Dihydroxy-3-methylvalerate + NADP ⇌ (R)-3-Hydroxy-3-methyl-2-oxopentanoate + NADPH + H+ in the cytosol. (R)-2,3-Dihydroxy-3-methylpentanoate:NADP+ oxidoreductase (isomerizing) (EC 1.1.1.86), encoded by WP_100497774.1.
- NAD + 3-Isopropylmalate ⇌ 2-isopropyl-3-oxosuccinate + NADH + H+ in the cytosol. 3-Isopropylmalate:NAD+ oxidoreductase (EC 1.1.1.85), encoded by WP_100499158.1 or WP_100497770.1 or WP_198588345.1.
- H+ + 2-isopropyl-3-oxosuccinate → CO2 + 4MOP in the cytosol. 2-Oxo-4-methyl-3-carboxypentanoate decarboxylation, no gene assigned.
- H2O + NAD + L-Isoleucine ⇌ NADH + NH3 + H+ + 3MOP in the cytosol. L-Isoleucine:NAD+ oxidoreductase(deaminating) (EC 1.4.1.9), encoded by WP_100499059.1.
- 2,3-Dihydroxy-3-methylvalerate → H2O + 3MOP in the cytosol. (R)-2,3-Dihydroxy-3-methylpentanoate hydro-lyase (EC 4.2.1.9), encoded by WP_100497779.1.
- NADH + CO2 + 2-Oxobutyrate ⇌ D-erythro-3-Methylmalate + NAD in the cytosol. (2R,3S)-3-methylmalate:NAD+ oxidoreductase (EC 1.1.1.85), encoded by WP_100499158.1 or WP_100497770.1 or WP_198588345.1.
- NADP + 2,3-Dihydroxy-isovalerate ⇌ 2-Oxo-3-hydroxyisovalerate + NADPH + H+ in the cytosol. (R)-2,3-Dihydroxy-3-methylbutanoate:NADP+ oxidoreductase (isomerizing) (EC 1.1.1.86), encoded by WP_100497774.1.
- H2O + Pyruvate + Acetyl-CoA → D-Citramalate + CoA + H+ in the cytosol. rxn05109 (EC 2.3.1.182), encoded by WP_100497769.1.
- Pyruvate + H+ + 2-Oxobutyrate → 2-Aceto-2-hydroxybutanoate + CO2 in the cytosol. pyruvate:2-oxobutanoate acetaldehydetransferase (decarboxylating) (EC 2.2.1.6), encoded by WP_100497776.1 or WP_100498301.1 or WP_100497775.1.

Genes: WP_232807179.1, WP_100497774.1, WP_100497758.1, WP_100497759.1, WP_100499158.1, WP_100497770.1, WP_198588345.1, WP_100499059.1, WP_100497779.1, WP_100497769.1, WP_100497776.1, WP_100498301.1, WP_100497775.1